AGORA2 Streptococcus dysgalactiae subsp equisimilis RE378: Folate metabolism
Organism: Streptococcus dysgalactiae subsp equisimilis RE378
27 reactions and 33 genes.

reaction | equation | compartment | EC | gene rule | PMID
4-amino-4-deoxychorismate synthase | chorismate + L-glutamine => 4-amino-4-deoxychorismate + L-glutamate | cytosol | 2.6.1.85 | 617121.3.178_21.peg or 617121.3.179_22.peg | -
4-aminobenzoate synthase | 4-amino-4-deoxychorismate => 4-Aminobenzoate + H+ + Pyruvate | cytosol | 4.1.3.38 | 617121.3.179_22.peg | -
dihydropteroate synthase | 2-Amino-4-hydroxy-6-hydroxymethyl-7,8-dihydropteridine + 4-Aminobenzoate => Dihydropteroate + H2O | cytosol | 2.5.1.15 | (WP_014612229.1 or GGS_RS04390) or WP_014612402.1 | -
dihydrofolate synthase | ATP + Dihydropteroate + L-glutamate => ADP + 7,8-Dihydrofolate + H+ + phosphate | cytosol | 6.3.2.12 | 617121.3.783_11_19.peg or 617121.3.882_11_19.peg | -
dihydrofolate reductase | 7,8-Dihydrofolate + NADP+ <=> Folate + NADPH | cytosol | 1.5.1.3 | GGS_RS04630 or GGS_RS04235 or I6H74_RS05825 | -
Dihydrofolate Reductase | 7,8-Dihydrofolate + H+ + NADPH <=> NADP+ + 5,6,7,8-Tetrahydrofolate | cytosol | 1.5.1.3 | 617121.3.851_12.peg or 617121.3.933_12.peg | -
5-Formyltetrahydrofolate:L-glutamate N-formiminotransferase | 5-formyltetrahydrofolate(2-) + L-glutamate <=> H+ + N-Formyl-L-glutamate + 5,6,7,8-Tetrahydrofolate | cytosol | - | WP_015057980.1 or GGS_RS08055 | -
TetrahydrofolateL-glutamate gamma-ligase (ADP-forming) | ATP + L-glutamate + 5,6,7,8-Tetrahydrofolate => ADP + H+ + phosphate + Tetrahydrofolyl-[Glu](2) | cytosol | 6.3.2.17 | 617121.3.783_11_19.peg or 617121.3.882_11_19.peg | -
Formate-Tetrahydrofolate Ligase | ATP + Formate + 5,6,7,8-Tetrahydrofolate => 10-Formyltetrahydrofolate + ADP + phosphate | cytosol | 6.3.2.17 | GGS_RS05215 or WP_003059420.1 or GGS_RS09970 or WP_015017487.1 | -
Folylpolyglutamate Synthetase (10Fthf) | 10-Formyltetrahydrofolate + ATP + 4 L-glutamate => 10-formyltetrahydrofolate-[Glu](5) + ADP + 3 H2O + H+ + phosphate | cytosol | 6.3.2.17 | (GGS_RS03920 or GGS_RS04380) and (WP_003058142.1 or GGS_RS03920 or GGS_RS04380 or WP_042358048.1) | -
Methenyltetrahydrofolate Cyclohydrolase | H2O + 5,10-Methenyltetrahydrofolate <=> 10-Formyltetrahydrofolate + H+ | cytosol | 3.5.4.9 | (WP_003059420.1 or GGS_RS09970 or GGS_RS05215 or WP_015017487.1) or (GGS_RS07160 and GGS_RS07160) | -
Glutamate formiminotransferase (EC 2.1.2.5) @ Glutamate formyltransferase | 5-Formiminotetrahydrofolate + L-glutamate <=> N-Formimidoyl-L-glutamate + H+ + 5,6,7,8-Tetrahydrofolate | cytosol | 2.1.2.5 | GGS_RS09960 or (GGS_RS08055 or WP_015057980.1) | -
Glycine Cleavage System | Glycine + NAD+ + 5,6,7,8-Tetrahydrofolate => CO2 + 5,10-Methylenetetrahydrofolate + NADH + Ammonium | cytosol | 2.1.2.10 | WP_015016515.1 or GGS_RS00235 | -
methylenetetrahydrofolate reductase NADPH2 | 5-Methyltetrahydrofolate + NADP+ <=> 2 H+ + 5,10-Methylenetetrahydrofolate + NADPH | cytosol | 1.5.1.20 | - | -
Methylenetetrahydrofolate Dehydrogenase (NADP) | 5,10-Methylenetetrahydrofolate + NADP+ <=> 5,10-Methenyltetrahydrofolate + NADPH | cytosol | 1.5.1.5 | GGS_RS07160 and GGS_RS07160 | -
aminomethyltransferase | 5-formyltetrahydrofolate(2-) + H+ <=> H2O + 5,10-Methenyltetrahydrofolate | cytosol | - | GGS_RS00235 or WP_015016515.1 | -
rxn03005 | N2-Formyl-N1-(5-phospho-D-ribosyl)glycinamide + 2 H+ + 5,6,7,8-Tetrahydrofolate <=> N1-(5-Phospho-D-ribosyl)glycinamide + H2O + 5,10-Methenyltetrahydrofolate | cytosol | - | GGS_RS00235 or WP_015016515.1 | -
dihydropteroate synthase | 2-Amino-4-hydroxy-6-hydroxymethyl-7,8-dihydropteridine diphosphate + 4-Aminobenzoate => Dihydropteroate + Diphosphate | cytosol | 2.5.1.15 | 617121.3.884.peg | -
alkaline phosphatase (Dihydroneopterin) | 7,8-dihydroneopterin 3-triphosphate(4-) + 3 H2O => Dihydroneopterin + 2 H+ + 3 phosphate | cytosol | 3.1.3.1 | I6H74_RS05500 | -
dihydroneopterin aldolase | Dihydroneopterin => 2-Amino-4-hydroxy-6-hydroxymethyl-7,8-dihydropteridine + glycolaldehyde | cytosol | 4.1.2.25 | 617121.3.885_7.peg | -
2-amino-4-hydroxy-6-hydroxymethyldihydropteridine diphosphokinase | 2-Amino-4-hydroxy-6-hydroxymethyl-7,8-dihydropteridine + ATP => 2-Amino-4-hydroxy-6-hydroxymethyl-7,8-dihydropteridine diphosphate + AMP + H+ | cytosol | 2.7.6.3 | 617121.3.886.peg | -
formimidoyltransferase cyclodeaminase | 5-Formiminotetrahydrofolate + 2 H+ => 5,10-Methenyltetrahydrofolate + Ammonium | cytosol | 4.3.1.4 | - | -
5-Formethyltetrahydrofolate Cyclo-Ligase | 5-formyltetrahydrofolate(2-) + ATP => ADP + 5,10-Methenyltetrahydrofolate + phosphate | cytosol | 6.3.3.2 | GGS_RS09510 or WP_012767579.1 | -
GTP 7, 8-8, 9-Dihydrolase | GTP + H2O => Formamidopyrimidine nucleoside triphosphate | cytosol | 3.5.4.16 | GGS_RS04385 | -
Formamidopyrimidine Nucleoside Triphosphate 7, 8-8, 9-Dihydrolase | Formamidopyrimidine nucleoside triphosphate + H2O => 2,5-Diaminopyrimidine nucleoside triphosphate + Formate + H+ | cytosol | 3.5.4.16 | GGS_RS04385 | -
GTP 7, 8-8, 9-Dihydrolase | 2,5-Diaminopyrimidine nucleoside triphosphate => 2,5-Diamino-6-(5-triphosphoryl-3,4-trihydroxy-2-oxopentyl)- amino-4-oxopyrimidine | cytosol | 3.5.4.16 | GGS_RS04385 | -
2-Amino-4-Hydroxy-6- (Erythro-1, 2, 3-Trihydroxypropyl) Dihydropteridine Triphosphate 7, 8-8, 9-Dihydrolase | 7,8-dihydroneopterin 3-triphosphate(4-) + H2O => 2,5-Diamino-6-(5-triphosphoryl-3,4-trihydroxy-2-oxopentyl)- amino-4-oxopyrimidine | cytosol | 3.5.4.16 | GGS_RS04385 | -